Phenylalanine metabolism in Gardnerella vaginalis
Subsystem of 2702.177 (emmamglass/bacterialvaginosis_interactions), a genome-scale metabolic model of Gardnerella vaginalis. It holds 9 reactions and 10 genes.
The model file names no subsystems; reactions are grouped by the subsystem or pathway that their identifiers have in BiGG, VMH, KEGG or MetaCyc, so a group may be only a fragment of its pathway.
Gene identifiers with a prefix, such as lagg:B0E33_10030, appear to be sequence matches in KEGG and can belong to other species.

1. 2-phenylacetamide amidohydrolase, EC 3.5.1.4
   2-Phenylacetamide + H2O + H+ <-> PACT + NH3  (cytosol)
   Genes: lagg:B0E33_10030

2. Phenylacetate-Coa Ligase, EC 6.2.1.30
   ATP + CoA + PACT -> Phenylacetyl-CoA + PPi + AMP + 2 H+  (cytosol)
   Genes: dba:Dbac_1405 or dwd:DSCW_47150 or dalk:DSCA_28400

3. Aldehyde:NADP+ oxidoreductase, EC 1.2.1.5
   H2O + NADP + alpha-Tolualdehyde <-> NADPH + H+ + PACT  (cytosol)

4. Phenylalanine Transaminase, EC 2.6.1.1, 2.6.1.5, 2.6.1.57
   L-Glutamate + Phenylpyruvate <-> 2-Oxoglutarate + L-Phenylalanine  (cytosol)
   Genes: gva:HMPREF0424_0235 or gva:HMPREF0424_1220

5. Phenylpyruvate keto-enol-isomerase, EC 5.3.2.1
   Phenylpyruvate <-> enol-Phenylpyruvate  (cytosol)
   Genes: tee:Tel_09965

6. trans-Cinnamate,NADH:oxygen oxidoreductase (2,3-hydroxylating), EC 1.14.12.19
   (E)-Cinnamate + NADH + O2 + H+ -> cis-3-(3-Carboxyethenyl)-3,5-cyclohexadiene-1,2-diol + NAD  (cytosol)
   Genes: soh:D1869_14870

7. 3-phenylpropanoate,NADH:oxygen oxidoreductase (2,3-hydroxylating), EC 1.14.12.19
   Phenylpropanoate + NADH + O2 + H+ -> cis-3-(3-carboxyethyl)-3,5-cyclohexadiene-1,2-diol + NAD  (cytosol)
   Genes: soh:D1869_14870

8. Acetaldehyde Dehydrogenase (Acetylating), EC 1.2.1.10
   Acetaldehyde + NAD + CoA <-> NADH + Acetyl-CoA + H+  (cytosol)
   Genes: gva:HMPREF0424_0254

9. N-Benzoylglycine amidohydrolase, EC 3.5.1.32
   Hippurate + H2O <-> Glycine + Benzoate  (cytosol)
   Genes: paf:PAM18_2040